Sulfur cycle - Nitrosomonas sp. Is79A3
KEGG pathway nii01320
Organism: Nitrosomonas sp. Is79A3 (Prokaryotes > Bacteria > Betaproteobacteria > Nitrosomonas)
Genes are placed on KEGG's reference pathway by orthology. The organism may not use every step.
Only part of this genome's gene assignments is listed here.
Class: Pathway map

[Assimilatory sulfate reduction, sulfate => H2S (module M00176, partly present)]
Step 1: Sulfate => Adenylyl sulfate. ATP + Sulfate <=> Diphosphate + Adenylyl sulfate (R00529, EC 2.7.7.4). Catalysed by bifunctional enzyme CysN/CysC: Nit79A3_1777; sulfate adenylyltransferase subunit 1: Nit79A3_3384; sulfate adenylyltransferase subunit 2: Nit79A3_1778, Nit79A3_3385.
Step 2: Adenylyl sulfate => 3'-Phosphoadenylyl sulfate. ATP + Adenylyl sulfate <=> ADP + 3'-Phosphoadenylyl sulfate (R00509, EC 2.7.1.25). Catalysed by bifunctional enzyme CysN/CysC: Nit79A3_1777.
Step 3: 3'-Phosphoadenylyl sulfate => Sulfite. Thioredoxin + 3'-Phosphoadenylyl sulfate <=> Thioredoxin disulfide + Sulfite + Adenosine 3',5'-bisphosphate (R02021, EC 1.8.4.8). Catalysed by phosphoadenosine phosphosulfate reductase: Nit79A3_0316, Nit79A3_0773, Nit79A3_3386.
Step 4: Sulfite => Hydrogen sulfide. Hydrogen sulfide + 3 NADP+ + 3 H2O <=> Sulfite + 3 NADPH + 3 H+ (R00858, EC 1.8.1.2). Catalysed by sulfite reductase (NADPH) hemoprotein beta-component: Nit79A3_3388.

[Further reactions]
Hydrogen sulfide => L-Cysteine. O-Acetyl-L-serine + Hydrogen sulfide <=> L-Cysteine + Acetate (R00897, EC 2.5.1.47). Catalysed by cysteine synthase: Nit79A3_3397.

[Modules complete in this genome]
Cysteine biosynthesis, serine => cysteine (M00021)
